lane122s000527_megahit (franciscozorrilla/soil_auxo): Alternate Carbon Metabolism
Organism: an organism or community that the file does not name
100 reactions and 67 genes.
The model file names no subsystems; reactions are grouped by the subsystem or pathway that their identifiers have in BiGG, VMH, KEGG or MetaCyc, so a group may be only a fragment of its pathway.

- 2-Dehydro-D-gluconate + H+ + Nicotinamide adenine dinucleotide - reduced → D-Gluconate + Nicotinamide adenine dinucleotide in the cytosol. 2-dehydro-D-gluconate reductase (NADH), encoded by k141_33_flag_1_multi_202_0000_len_348664_270.
- ATP + D-Gluconate → 6-Phospho-D-gluconate + ADP + H+ in the cytosol. Gluconokinase (EC 2.7.1.12), encoded by k141_28_flag_0_multi_209_7749_len_142197_39.
- 2-Dehydro-D-gluconate + H+ + Nicotinamide adenine dinucleotide phosphate - reduced → D-Gluconate + Nicotinamide adenine dinucleotide phosphate in the cytosol. 2-dehydro-D-gluconate reductase (NADPH) (EC 1.1.1.215), encoded by k141_33_flag_1_multi_202_0000_len_348664_270.
- 2-Inosose → D-2,3-Diketo 4-deoxy-epi-inositol + H2O in the cytosol. 2-Inosose dehydratase (EC 4.2.1.44), encoded by k141_28_flag_0_multi_209_7749_len_142197_66.
- Arbutin 6-phosphate + H2O → D-Glucose 6-phosphate + Hydroquinone in the cytosol. Arbutin 6-phosphate glucohydrolase (EC 3.2.1.86), encoded by k141_49_flag_1_multi_219_0000_len_118139_42.
- D-Glucose 1-phosphate ⇌ D-Glucose 6-phosphate in the cytosol. Phosphoglucomutase (EC 5.4.2.2, 5.4.2.5, 5.4.2.8), encoded by k141_31_flag_1_multi_201_0000_len_189515_158.
- D-Glucose 6-phosphate + UDPglucose → H+ + Alpha,alpha'-Trehalose 6-phosphate + UDP in the cytosol. Alpha,alpha-trehalose-phosphate synthase (UDP-forming) (EC 2.4.1.15), encoded by k141_24_flag_1_multi_195_0000_len_71800_11.
- H2O + Alpha,alpha'-Trehalose 6-phosphate → Phosphate + Trehalose in the cytosol. Trehalose-phosphatase (EC 3.1.3.12), encoded by k141_24_flag_1_multi_195_0000_len_71800_12.
- Trehalose ⇌ Maltose in the cytosol. Maltose trehalose isomerase (EC 5.4.99.16), encoded by k141_9_flag_0_multi_219_9628_len_70833_9.
- Maltose + Maltotriose → D-Glucose + Maltotetraose in the cytosol. Amylomaltase (maltotriose) (EC 2.4.1.25), encoded by k141_9_flag_0_multi_219_9628_len_70833_5.
- D-Glucose ⇌ D-Fructose in the cytosol. Xylose isomerase (EC 5.3.1.5), encoded by k141_58_flag_1_multi_157_0000_len_462605_215.
- ATP + D-Fructose → ADP + D-Fructose 6-phosphate + H+ in the cytosol. Hexokinase (D-fructose:ATP) (EC 2.7.1.1, 2.7.1.4), encoded by k141_11_flag_1_multi_208_0000_len_16935_9.
- Nicotinamide adenine dinucleotide + D-Sorbitol 6-phosphate ⇌ D-Fructose 6-phosphate + H+ + Nicotinamide adenine dinucleotide - reduced in the cytosol. Sorbitol-6-phosphate dehydrogenase (EC 1.1.1.140), encoded by k141_4_flag_1_multi_198_6130_len_39178_27.
- Maltose + Maltotetraose → D-Glucose + Maltopentaose in the cytosol. Amylomaltase (maltotetraose) (EC 2.4.1.25), encoded by k141_9_flag_0_multi_219_9628_len_70833_5.
- Maltose + Maltopentaose → D-Glucose + Maltohexaose in the cytosol. Amylomaltase (maltopentaose) (EC 2.4.1.25), encoded by k141_9_flag_0_multi_219_9628_len_70833_5.
- Maltose + Maltohexaose → D-Glucose + Maltoheptaose in the cytosol. Amylomaltase (maltohexaose) (EC 2.4.1.25), encoded by k141_9_flag_0_multi_219_9628_len_70833_5.
- H2O + Maltoheptaose → D-Glucose + Maltohexaose in the cytosol. Maltodextrin glucosidase (maltoheptaose) (EC 3.2.1.20), encoded by k141_5_flag_1_multi_192_0000_len_49123_28.
- H2O + Maltohexaose → D-Glucose + Maltopentaose in the cytosol. Maltodextrin glucosidase (maltohexaose) (EC 3.2.1.20), encoded by k141_5_flag_1_multi_192_0000_len_49123_28.
- H2O + Maltopentaose → D-Glucose + Maltotetraose in the cytosol. Maltodextrin glucosidase (maltopentaose) (EC 3.2.1.20, 3.2.1.74), encoded by k141_5_flag_1_multi_192_0000_len_49123_28.
- H2O + Maltotetraose → D-Glucose + Maltotriose in the cytosol. Maltodextrin glucosidase (maltotetraose), encoded by k141_5_flag_1_multi_192_0000_len_49123_28.
- H2O + Maltotriose → D-Glucose + Maltose in the cytosol. Maltodextrin glucosidase (maltotriose) (EC 3.2.1.20), encoded by k141_5_flag_1_multi_192_0000_len_49123_28.
- Maltotetraose → Maltosyltrehalose in the cytosol. Maltooligosyltrehalose synthase (maltotetraose), encoded by k141_9_flag_0_multi_219_9628_len_70833_4.
- H2O + Maltosyltrehalose → Maltose + Trehalose in the cytosol. Maltooligosyltrehalose trehalohydrolase (maltosyltrehalose), encoded by k141_9_flag_0_multi_219_9628_len_70833_6.
- Maltopentaose → Maltotriosyltrehalose in the cytosol. Maltooligosyltrehalose synthase (maltopentaose), encoded by k141_9_flag_0_multi_219_9628_len_70833_4.
- H2O + Maltotriosyltrehalose → Maltotriose + Trehalose in the cytosol. Maltooligosyltrehalose trehalohydrolase (maltotriosyltrehalose), encoded by k141_9_flag_0_multi_219_9628_len_70833_6.
- Maltohexaose → Maltotetraosyltrehalose in the cytosol. Maltooligosyltrehalose synthase (maltohexaose), encoded by k141_9_flag_0_multi_219_9628_len_70833_4.
- H2O + Maltotetraosyltrehalose → Maltotetraose + Trehalose in the cytosol. Maltooligosyltrehalose trehalohydrolase (maltotetraosyltrehalose), encoded by k141_9_flag_0_multi_219_9628_len_70833_6.
- Maltoheptaose → Maltopentaosyltrehalose in the cytosol. Maltooligosyltrehalose synthase (maltoheptaose), encoded by k141_9_flag_0_multi_219_9628_len_70833_4.
- H2O + Maltopentaosyltrehalose → Maltopentaose + Trehalose in the cytosol. Maltooligosyltrehalose trehalohydrolase (maltopentaosyltrehalose), encoded by k141_9_flag_0_multi_219_9628_len_70833_6.
- N-acetylmuramate 6-phosphate + H2O → N-Acetyl-D-glucosamine 6-phosphate + D-Lactate in the cytosol. N-acetylmuramate 6-phosphate hydrolase (EC 4.2.1.126), no gene assigned.
- N-Acetyl-D-glucosamine 6-phosphate + H2O → Acetate + D-Glucosamine 6-phosphate in the cytosol. N-acetylglucosamine-6-phosphate deacetylase (EC 3.5.1.25), encoded by k141_43_flag_1_multi_199_7221_len_358974_6.
- Adenosine + H2O → Adenine + D-Ribose in the cytosol. Adenosine hydrolase (EC 3.2.2.1, 3.2.2.7, 3.2.2.8), encoded by k141_37_flag_1_multi_194_0000_len_181245_63.
- ATP + D-Ribose → ADP + H+ + Alpha-D-Ribose 5-phosphate in the cytosol. Ribokinase (EC 2.7.1.15), encoded by k141_31_flag_1_multi_201_0000_len_189515_119 or k141_43_flag_1_multi_199_7221_len_358974_117.
- D-Glyceraldehyde + H+ + Nicotinamide adenine dinucleotide - reduced ⇌ Glycerol + Nicotinamide adenine dinucleotide in the cytosol. Alcohol dehydrogenase (glycerol) (EC 1.1.1.21, 1.1.1.72), encoded by k141_31_flag_1_multi_201_0000_len_189515_66.
- ATP + Glycerol → ADP + Glycerol 3-phosphate + H+ in the cytosol. Glycerol kinase (EC 2.7.1.30), encoded by k141_13_flag_0_multi_197_9492_len_46664_24.
- Glycerol 3-phosphate + Nicotinamide adenine dinucleotide phosphate ⇌ Dihydroxyacetone phosphate + H+ + Nicotinamide adenine dinucleotide phosphate - reduced in the cytosol. Glycerol-3-phosphate dehydrogenase (NADP) (EC 1.1.1.94), encoded by k141_18_flag_1_multi_184_8758_len_102384_29.
- Dihydroxyacetone phosphate + H2O → Dihydroxyacetone + Phosphate in the cytosol. Alkaline phosphatase (EC 3.1.3.1, 3.1.3.2), encoded by k141_28_flag_0_multi_209_7749_len_142197_61.
- Dihydroxyacetone + Phosphoenolpyruvate → Dihydroxyacetone phosphate + Pyruvate in the cytosol. Dihydroxyacetone phosphotransferase (EC 2.7.1.121), encoded by k141_30_flag_0_multi_214_9835_len_155476_49.
- 2-Dehydro-3-deoxy-D-galactonate 6-phosphate ⇌ Glyceraldehyde 3-phosphate + Pyruvate in the cytosol. 2-dehydro-3-deoxy-6-phosphogalactonate aldolase (EC 4.1.2.21, 4.1.2.55), encoded by k141_31_flag_1_multi_201_0000_len_189515_8.
- Methylisocitrate ⇌ Pyruvate + Succinate in the cytosol. Methylisocitrate lyase (EC 4.1.3.30), encoded by k141_18_flag_1_multi_184_8758_len_102384_23.
- 3-Methylbutanoic acid + Succinyl-CoA ⇌ Isovaleryl-CoA + Succinate in the cytosol. 3-oxoacid CoA-transferase (Succinyl-CoA: 3-methylbutanoate), encoded by k141_49_flag_1_multi_219_0000_len_118139_3.
- Flavin adenine dinucleotide oxidized + Isovaleryl-CoA ⇌ 3-Methylbut-2-enoyl-CoA + Flavin adenine dinucleotide reduced in the cytosol. 3-Methylbutanoyl-CoA:(acceptor) 2,3-oxidoreductase (EC 1.3.8.4, 1.3.8.7, 1.3.99.10), encoded by k141_34_flag_1_multi_208_0000_len_261654_194.
- Butanal + H2O + Nicotinamide adenine dinucleotide → Butyrate (n-C4:0) + 2 H+ + Nicotinamide adenine dinucleotide - reduced in the cytosol. Aldehyde dehydrogenase (butanal, NAD), no gene assigned.
- Acetyl-CoA + Butyrate (n-C4:0) → Acetate + Butanoyl-CoA in the cytosol. Acetyl-CoA:butyrate-CoA transferase (EC 2.8.3.8), encoded by k141_43_flag_1_multi_199_7221_len_358974_46.
- Allantoate + 2 H2O + 2 H+ → CO2 + 2 Ammonium + (-)-Ureidoglycolate in the cytosol. Allantoate amidohydrolase (EC 3.5.3.9), no gene assigned.
- 6-Phospho-beta-D-glucosyl-(1,4)-D-glucose + H2O → D-Glucose 6-phosphate + D-Glucose in the cytosol. 6-phospho-beta-glucosidase, encoded by k141_49_flag_1_multi_219_0000_len_118139_42.
- Cyclic diguanosine monophosphate + H2O → 5-Phosphoguanylyl(3->5)guanosine + H+ in the cytosol. 3,5-cyclic-nucleotide phosphodiesterase, encoded by k141_11_flag_1_multi_208_0000_len_16935_2 or k141_20_flag_0_multi_221_9796_len_130334_9 or k141_23_flag_0_multi_156_9736_len_70968_56 or k141_30_flag_0_multi_214_9835_len_155476_66 or k141_30_flag_0_multi_214_9835_len_155476_85 or k141_33_flag_1_multi_202_0000_len_348664_218 or k141_33_flag_1_multi_202_0000_len_348664_85 or k141_43_flag_1_multi_199_7221_len_358974_52 or k141_58_flag_1_multi_157_0000_len_462605_81.
- Cytidine + H2O → Cytosine + D-Ribose in the cytosol. Cytidine hydrolase (EC 3.2.2.3, 3.2.2.8), encoded by k141_37_flag_1_multi_194_0000_len_181245_63.
- ATP + 2-Deoxy-5-keto-D-gluconic acid → ADP + 2-Deoxy-5-keto-D-gluconic acid 6-phosphate + H+ in the cytosol. 2-Deoxy-5-Keto-D-gluconate kinase (EC 2.7.1.92), encoded by k141_28_flag_0_multi_209_7749_len_142197_68.
- 2-Deoxy-5-keto-D-gluconic acid 6-phosphate → Dihydroxyacetone phosphate + Malonate semialdehyde in the cytosol. 2-Deoxy-5-keto-D-gluconate 6-phosphate aldolase (EC 4.1.2.29), no gene assigned.
- Diacetylchitobiose-6-phosphate + H2O → N-Acetyl-D-glucosamine 6-phosphate + N-Acetyl-D-glucosamine in the cytosol. Diacetylchitobiose-6-phosphate hydrolase, encoded by k141_49_flag_1_multi_219_0000_len_118139_42.
- 2-Dehydro-3-deoxy-D-gluconate + ATP → 2-Dehydro-3-deoxy-D-gluconate 6-phosphate + ADP + H+ in the cytosol. 2-dehydro-3-deoxygluconokinase (EC 2.7.1.178, 2.7.1.45), encoded by k141_49_flag_1_multi_219_0000_len_118139_41.
- 2,4-Dihydroxyhept-2-enedioate → Pyruvate + Succinic semialdehyde in the cytosol. 2,4-dihydroxyhept-2-ene-1,7-dioic acid aldolase (EC 4.1.2.52), no gene assigned.
- 2,5-diketo-D-gluconate + H+ + Nicotinamide adenine dinucleotide phosphate - reduced → 2-Dehydro-L-gulonate + Nicotinamide adenine dinucleotide phosphate in the cytosol. 2,5-diketo-D-gluconate reductase, encoded by k141_49_flag_1_multi_219_0000_len_118139_1.
- 2-Dehydro-L-gulonate + H+ + Nicotinamide adenine dinucleotide - reduced → D-Gluconate + Nicotinamide adenine dinucleotide in the cytosol. 2-Dehydro-L-gulonate reductase to gluconate (NADH), encoded by k141_33_flag_1_multi_202_0000_len_348664_270.
- 2-Dehydro-L-gulonate + H+ + Nicotinamide adenine dinucleotide phosphate - reduced → D-Gluconate + Nicotinamide adenine dinucleotide phosphate in the cytosol. 2-Dehydro-L-gulonate reductase to gluconate (NADPH), encoded by k141_33_flag_1_multi_202_0000_len_348664_270.
- 2-Dehydro-L-gulonate + H+ + Nicotinamide adenine dinucleotide - reduced → L-Idonate + Nicotinamide adenine dinucleotide in the cytosol. 2-dehydro-L-gulonate reductase (NADH), encoded by k141_33_flag_1_multi_202_0000_len_348664_270.
- 5-Dehydro-D-gluconate + H+ + Nicotinamide adenine dinucleotide - reduced ⇌ L-Idonate + Nicotinamide adenine dinucleotide in the cytosol. L-idonate 5-dehydrogenase (EC 1.1.1.264, 1.1.1.366), no gene assigned.
- 2-Dehydro-L-gulonate + H+ + Nicotinamide adenine dinucleotide phosphate - reduced → L-Idonate + Nicotinamide adenine dinucleotide phosphate in the cytosol. 2-dehydro-L-gulonate reductase (NADPH), encoded by k141_33_flag_1_multi_202_0000_len_348664_270.
- 2,5-diketo-D-gluconate + H+ + Nicotinamide adenine dinucleotide - reduced → 5-Dehydro-D-gluconate + Nicotinamide adenine dinucleotide in the cytosol. 2,5-diketo-D-gluconate reductase (NADH), encoded by k141_33_flag_1_multi_202_0000_len_348664_270.
- 5-Dehydro-D-gluconate + H+ + Nicotinamide adenine dinucleotide phosphate - reduced → D-Gluconate + Nicotinamide adenine dinucleotide phosphate in the cytosol. 5-dehydro-D-gluconate reductase (EC 1.1.1.69), encoded by k141_23_flag_0_multi_156_9736_len_70968_27.
- 2,5-diketo-D-gluconate + H+ + Nicotinamide adenine dinucleotide phosphate - reduced → 5-Dehydro-D-gluconate + Nicotinamide adenine dinucleotide phosphate in the cytosol. 2,5-diketo-D-gluconate reductase (NADPH) (EC 1.1.1.215), encoded by k141_33_flag_1_multi_202_0000_len_348664_270.
- ATP + Deoxyribose → 2-Deoxy-D-ribose 5-phosphate + ADP + H+ in the cytosol. Deoxyribokinase (EC 2.7.1.15), encoded by k141_31_flag_1_multi_201_0000_len_189515_119.
- 2-Deoxy-D-ribose 5-phosphate → Acetaldehyde + Glyceraldehyde 3-phosphate in the cytosol. Deoxyribose-phosphate aldolase (EC 4.1.2.4), no gene assigned.
- Acetaldehyde + H2O + Nicotinamide adenine dinucleotide phosphate → Acetate + 2 H+ + Nicotinamide adenine dinucleotide phosphate - reduced in the cytosol. Aldehyde dehydrogenase (acetaldehyde, NADP) (EC 1.2.1.-, 1.2.1.4, 1.2.1.5), encoded by k141_33_flag_1_multi_202_0000_len_348664_99.
- H2O + Sucrose 6-phosphate → D-Fructose + D-Glucose 6-phosphate in the cytosol. Beta-fructofuranosidase (EC 3.2.1.26), encoded by k141_21_flag_0_multi_200_9448_len_43650_15.
- Formyl-CoA(4-) + Oxalate ⇌ Formate + Oxalyl-CoA in the cytosol. Formyl-CoA Transferase (EC 2.8.3.16), encoded by k141_58_flag_1_multi_157_0000_len_462605_282.
- ATP + D-Fructose 1-phosphate → ADP + D-Fructose 1,6-bisphosphate + H+ in the cytosol. Fructose-1-phosphate kinase (EC 2.7.1.56), encoded by k141_49_flag_1_multi_219_0000_len_118139_35.
- Glycerol 2-phosphate + H2O → Glycerol + Phosphate in the cytosol. Glycerol-2-phosphate phosphatase (EC 3.1.3.19), encoded by k141_30_flag_0_multi_214_9835_len_155476_29.
- D-Galactonate → 2-Dehydro-3-deoxy-D-galactonate + H2O in the cytosol. Galactonate dehydratase (EC 4.2.1.140, 4.2.1.6), encoded by k141_31_flag_1_multi_201_0000_len_189515_9.
- 2-Dehydro-3-deoxy-D-galactonate + ATP → 2-Dehydro-3-deoxy-D-galactonate 6-phosphate + ADP + H+ in the cytosol. 2-dehydro-3-deoxygalactonokinase (EC 2.7.1.178, 2.7.1.58), encoded by k141_31_flag_1_multi_201_0000_len_189515_7.
- H2O + Melibiose → D-Galactose + D-Glucose in the cytosol. A-galactosidase (melibiose) (EC 3.2.1.22), encoded by k141_30_flag_0_multi_214_9835_len_155476_5 or k141_5_flag_1_multi_192_0000_len_49123_28.
- ATP + D-Galactose ⇌ ADP + Alpha-D-Galactose 1-phosphate + H+ in the cytosol. Galactokinase (EC 2.7.1.6), encoded by k141_58_flag_1_multi_157_0000_len_462605_130.
- Alpha-D-Galactose 1-phosphate + UDPglucose ⇌ D-Glucose 1-phosphate + UDPgalactose in the cytosol. UDPglucose--hexose-1-phosphate uridylyltransferase (EC 2.7.7.12), no gene assigned.
- UDPglucose ⇌ UDPgalactose in the cytosol. UDPglucose 4-epimerase (EC 5.1.3.2), encoded by k141_36_flag_0_multi_214_9863_len_188106_56 or k141_44_flag_1_multi_230_0000_len_39777_13 or k141_53_flag_1_multi_200_0000_len_127616_61 or k141_58_flag_1_multi_157_0000_len_462605_139.
- 2-Demethylmenaquinone 8 + Glycolate → 2-Demethylmenaquinol 8 + Glyoxylate in the cytosol. Glycolate oxidase, no gene assigned.
- (3S)-3-Hydroxyadipyl-CoA + Nicotinamide adenine dinucleotide ⇌ H+ + Nicotinamide adenine dinucleotide - reduced + 3-Oxoadipyl-CoA in the cytosol. 3-hydroxyadipyl-CoA dehydrogenase (NAD+) (EC 1.1.1.157, 1.1.1.35), no gene assigned.
- Hydroxypyruvate ⇌ 2-Hydroxy-3-oxopropanoate in the cytosol. Hydroxypyruvate isomerase (EC 5.3.1.22), no gene assigned.
- 2-Hydroxy-3-oxopropanoate + H+ + Nicotinamide adenine dinucleotide - reduced ⇌ (R)-Glycerate + Nicotinamide adenine dinucleotide in the cytosol. Tartronate semialdehyde reductase (EC 1.1.1.60), encoded by k141_23_flag_0_multi_156_9736_len_70968_68.
- H+ + Hydroxypyruvate + Nicotinamide adenine dinucleotide - reduced → (R)-Glycerate + Nicotinamide adenine dinucleotide in the cytosol. Hydroxypyruvate reductase (NADH) (EC 1.1.1.26, 1.1.1.29, 1.1.1.81), encoded by k141_33_flag_1_multi_202_0000_len_348664_270.
- H+ + Hydroxypyruvate + Nicotinamide adenine dinucleotide phosphate - reduced → (R)-Glycerate + Nicotinamide adenine dinucleotide phosphate in the cytosol. Hydroxypyruvate reductase (NADPH) (EC 1.1.1.79, 1.1.1.81), encoded by k141_33_flag_1_multi_202_0000_len_348664_270.
- Acetyl-CoA + Hexanoate (n-C6:0) → Acetate + Hexanoyl-CoA (n-C6:0CoA) in the cytosol. Acetyl-CoA:hexanoate-CoA transferase (EC 2.8.3.8), encoded by k141_43_flag_1_multi_199_7221_len_358974_46.
- Myo-Inositol + O2 ⇌ D-Glucuronate + H2O + H+ in the cytosol. Myo-Inositol:oxygen oxidoreductase (EC 1.13.99.1), no gene assigned.
- H2O + Lactose → D-Galactose + D-Glucose in the periplasm. B-galactosidase (EC 3.2.1.108, 3.2.1.23), encoded by k141_31_flag_1_multi_201_0000_len_189515_71.
- D-Mannose 1-phosphate ⇌ D-Mannose 6-phosphate in the cytosol. Phosphomannomutase (EC 5.4.2.8), encoded by k141_53_flag_1_multi_200_0000_len_127616_62 or k141_6_flag_0_multi_192_9196_len_28806_9.
- ADP + Propanoyl phosphate ⇌ ATP + Propionate (n-C3:0) in the cytosol. Propionate kinase (EC 2.7.2.15), encoded by k141_24_flag_1_multi_195_0000_len_71800_12 or k141_37_flag_1_multi_194_0000_len_181245_128.
- ATP + Coenzyme A + Propionate (n-C3:0) → ADP + Phosphate + Propanoyl-CoA in the cytosol. Acetate-CoA ligase (ADP-forming) (EC 6.2.1.13), encoded by k141_31_flag_1_multi_201_0000_len_189515_85.
- H2O + Oxaloacetate + Propanoyl-CoA → 2-Methylcitrate + Coenzyme A + H+ in the cytosol. 2-methylcitrate synthase (EC 2.3.3.5), no gene assigned.
- 2-Methylcitrate → Cis-2-Methylaconitate + H2O in the cytosol. 2-methylcitrate dehydratase (EC 4.2.1.79), encoded by k141_13_flag_0_multi_197_9492_len_46664_23.
- Cis-2-Methylaconitate + H2O ⇌ Methylisocitrate in the cytosol. 2-methylisocitrate dehydratase (EC 4.2.1.99), encoded by k141_40_flag_1_multi_200_0000_len_33574_28.
- (S)-Propane-1,2-diol → H2O + Propanal in the cytosol. Propanediol dehydratase (EC 4.2.1.28), no gene assigned.
- H2O + Nicotinamide adenine dinucleotide phosphate + Propanal → 2 H+ + Nicotinamide adenine dinucleotide phosphate - reduced + Propionate (n-C3:0) in the cytosol. Aldehyde dehydrogenase (propanal, NADP), encoded by k141_33_flag_1_multi_202_0000_len_348664_99.
- H2O + Sucrose → D-Fructose + D-Glucose in the cytosol. Sucrose hydrolyzing enzyme (EC 2.4.1.10, 2.4.1.4, 2.4.1.9, 3.2.1.10, 3.2.1.20, 3.2.1.26, 3.2.1.48), encoded by k141_21_flag_0_multi_200_9448_len_43650_15.
- H2O + Trehalose → 2 D-Glucose in the periplasm. Alpha,alpha-trehalase (periplasm) (EC 3.2.1.28), no gene assigned.
- H2O + Uridine → D-Ribose + Uracil in the cytosol. Uridine hydrolase (EC 3.2.2.3), encoded by k141_37_flag_1_multi_194_0000_len_181245_63.
- Flavin adenine dinucleotide oxidized + Pentanoyl-CoA ⇌ Flavin adenine dinucleotide reduced + Pent-2-enoyl-CoA in the cytosol. Acyl-CoA dehydrogenase (pentanoyl-CoA), encoded by k141_32_flag_0_multi_224_9662_len_79701_34 or k141_34_flag_1_multi_208_0000_len_261654_221.
- D-Xylose ⇌ D-Xylulose in the cytosol. Xylose isomerase (EC 5.3.1.5), encoded by k141_58_flag_1_multi_157_0000_len_462605_215.
- ATP + D-Xylulose → ADP + H+ + D-Xylulose 5-phosphate in the cytosol. Xylulokinase (EC 2.7.1.17), encoded by k141_58_flag_1_multi_157_0000_len_462605_216.
- ATP + Coenzyme A + Phenylacetic acid → AMP + Phenylacetyl-CoA + Diphosphate in the cytosol. Phenylacetate-CoA ligase (EC 6.2.1.30), encoded by k141_36_flag_0_multi_214_9863_len_188106_66.
- H2O + Phenylacetyl-CoA → Coenzyme A + H+ + Phenylacetic acid in the cytosol. Phenylacetyl-CoA thioesterase, no gene assigned.

Genes: k141_33_flag_1_multi_202_0000_len_348664_270, k141_28_flag_0_multi_209_7749_len_142197_66, k141_23_flag_0_multi_156_9736_len_70968_27, k141_49_flag_1_multi_219_0000_len_118139_42, k141_31_flag_1_multi_201_0000_len_189515_85, k141_37_flag_1_multi_194_0000_len_181245_63, k141_43_flag_1_multi_199_7221_len_358974_6, k141_31_flag_1_multi_201_0000_len_189515_66, k141_33_flag_1_multi_202_0000_len_348664_99, k141_28_flag_0_multi_209_7749_len_142197_61, k141_9_flag_0_multi_219_9628_len_70833_5, k141_43_flag_1_multi_199_7221_len_358974_46, k141_11_flag_1_multi_208_0000_len_16935_2, k141_20_flag_0_multi_221_9796_len_130334_9, k141_23_flag_0_multi_156_9736_len_70968_56, k141_30_flag_0_multi_214_9835_len_155476_66, k141_30_flag_0_multi_214_9835_len_155476_85, k141_33_flag_1_multi_202_0000_len_348664_218, k141_33_flag_1_multi_202_0000_len_348664_85, k141_43_flag_1_multi_199_7221_len_358974_52, k141_58_flag_1_multi_157_0000_len_462605_81, k141_28_flag_0_multi_209_7749_len_142197_68, k141_31_flag_1_multi_201_0000_len_189515_7, k141_49_flag_1_multi_219_0000_len_118139_41, k141_31_flag_1_multi_201_0000_len_189515_8, k141_30_flag_0_multi_214_9835_len_155476_49, k141_49_flag_1_multi_219_0000_len_118139_1, k141_31_flag_1_multi_201_0000_len_189515_119, k141_21_flag_0_multi_200_9448_len_43650_15, k141_58_flag_1_multi_157_0000_len_462605_282, k141_49_flag_1_multi_219_0000_len_118139_35, k141_30_flag_0_multi_214_9835_len_155476_29, k141_18_flag_1_multi_184_8758_len_102384_29, k141_31_flag_1_multi_201_0000_len_189515_9, k141_58_flag_1_multi_157_0000_len_462605_130, k141_30_flag_0_multi_214_9835_len_155476_5, k141_5_flag_1_multi_192_0000_len_49123_28, k141_13_flag_0_multi_197_9492_len_46664_24, k141_28_flag_0_multi_209_7749_len_142197_39, k141_11_flag_1_multi_208_0000_len_16935_9, k141_31_flag_1_multi_201_0000_len_189515_71, k141_34_flag_1_multi_208_0000_len_261654_194, k141_13_flag_0_multi_197_9492_len_46664_23, k141_18_flag_1_multi_184_8758_len_102384_23, k141_40_flag_1_multi_200_0000_len_33574_28, k141_9_flag_0_multi_219_9628_len_70833_6, k141_9_flag_0_multi_219_9628_len_70833_4, k141_9_flag_0_multi_219_9628_len_70833_9, k141_49_flag_1_multi_219_0000_len_118139_3, k141_36_flag_0_multi_214_9863_len_188106_66, k141_31_flag_1_multi_201_0000_len_189515_158, k141_53_flag_1_multi_200_0000_len_127616_62, k141_6_flag_0_multi_192_9196_len_28806_9, k141_24_flag_1_multi_195_0000_len_71800_12, k141_37_flag_1_multi_194_0000_len_181245_128, k141_43_flag_1_multi_199_7221_len_358974_117, k141_4_flag_1_multi_198_6130_len_39178_27, k141_24_flag_1_multi_195_0000_len_71800_11, k141_23_flag_0_multi_156_9736_len_70968_68, k141_36_flag_0_multi_214_9863_len_188106_56, k141_44_flag_1_multi_230_0000_len_39777_13, k141_53_flag_1_multi_200_0000_len_127616_61, k141_58_flag_1_multi_157_0000_len_462605_139, k141_32_flag_0_multi_224_9662_len_79701_34, k141_34_flag_1_multi_208_0000_len_261654_221, k141_58_flag_1_multi_157_0000_len_462605_215, k141_58_flag_1_multi_157_0000_len_462605_216